Vitamin B6 metabolism in an organism or community that the file does not name
Subsystem of Model Exported from COBRA Toolbox (emilpaulitz/PCM), a genome-scale metabolic model of an organism or community that the file does not name. It holds 9 reactions and 3 genes.

1. pyridoxamine-5'-phosphate:oxygen oxidoreductase (deaminating), EC 1.4.3.5
   H2O, water + O2, oxygen + H+, proton + Pyridoxamine phosphate => Ammonia + Hydrogen peroxide + Pyridoxal phosphate  (chloroplast)
   Genes: At5g49970
   Rhea 15817, 15818; KEGG R00277; MetaNetX MNXR103355
   Note: Imported from aragem model, gpr from Uniprot

2. pyridoxal-5'-phosphate phosphohydrolase, EC 3.1.3.74
   H2O, water + Pyridoxal phosphate <=> Orthophosphate + 2 H+, proton + Pyridoxal  (chloroplast)
   Genes: At2g33255
   Rhea 20533, 20534; KEGG R00173; MetaNetX MNXR103368

3. pyridoxine:NADP+ 4-oxidoreductase, EC 1.1.1.65
   NADP+ + Pyridoxine <=> NADPH + H+, proton + Pyridoxal  (chloroplast)
   Genes: At5g53580
   Rhea 16129, 16130; KEGG R01708; MetaNetX MNXR103366
   Note: Imported from aragem model, gpr from Uniprot

4. ATP:pyridoxal 5'-phosphotransferase, EC 2.7.1.35
   Adenosine 5-triphosphate + H+, proton + Pyridoxal => Adenosine 5-diphosphate + Pyridoxal phosphate  (chloroplast)
   Rhea 10224, 10225; KEGG R00174; MetaNetX MNXR103361
   Note: Imported from aragem model, gpr from Uniprot

5. ATP:pyridoxine 5'-phosphotransferase, EC 2.7.1.35
   Adenosine 5-triphosphate + H+, proton + Pyridoxine => Adenosine 5-diphosphate + Pyridoxine phosphate  (chloroplast)
   Rhea 25108, 25109; KEGG R01909; MetaNetX MNXR103362
   Note: Imported from aragem model, gpr from Uniprot

6. pyridoxine 5'-phosphate:oxygen oxidoreductase, EC 1.4.3.5
   O2, oxygen + Pyridoxine phosphate => Hydrogen peroxide + Pyridoxal phosphate  (chloroplast)
   Genes: At5g49970
   Rhea 15149, 15150; KEGG R00278; MetaNetX MNXR102438
   Note: Imported from aragem model, gpr from Uniprot

7. pyridoxine-5'-phosphate phosphohydrolase, EC 3.1.3.74
   H2O, water + Pyridoxine phosphate => Orthophosphate + 2 H+, proton + Pyridoxine  (chloroplast)
   Rhea 25112, 25113; KEGG R01911; MetaNetX MNXR102440
   Note: Imported from aragem model, gpr from Uniprot

8. ATP:pyridoxal 5'-phosphotransferase, EC 2.7.1.35
   Adenosine 5-triphosphate + H+, proton + Pyridoxamine => Adenosine 5-diphosphate + Pyridoxamine phosphate  (chloroplast)
   Rhea 25104, 25105; KEGG R02493; MetaNetX MNXR103357
   Note: Imported from aragem model, gpr from Uniprot

9. pyridoxamine:oxygen oxidoreductase (deaminating), EC 1.4.3.5
   H2O, water + O2, oxygen + H+, proton + Pyridoxamine <=> Ammonia + Hydrogen peroxide + Pyridoxal  (chloroplast)
   Genes: At5g49970
   Rhea 30775, 30776; KEGG R01710; MetaNetX MNXR103367

Genes: At5g49970, At5g53580, At2g33255